A KEGG organism pathway
Organism: Streptomyces sp. ID38640 (Prokaryotes > Bacteria > Actinomycetota > Streptomyces)
Projected from a reference pathway through KEGG orthologs, so not all of it need apply to this organism.
Only part of this genome's gene assignments is listed here.

## Interactions and regulation (reference wiring, genes placed by orthology)
Key: -> activation, -| inhibition, => induced expression, =| repressed expression, --- binding, -+- dissociation, ..> indirect effect, -/- lost interaction, ... state change.
Orthophosphate is linked to the complex of pstA + pstC + pstS (relation type not given)
Oleandomycin is linked to G7Z12_26625 [oleC5] (relation type not given)
Spermidine/Putrescine is linked to G7Z12_10020 [potD] (relation type not given)
Thiamine is linked to G7Z12_10075 [thiP] (relation type not given)
Molybdate is linked to modA (relation type not given)
Maltose/Maltodextrin is linked to ugpC (relation type not given)
Betaine/Choline/L-Proline is linked to G7Z12_13930 [proX] (relation type not given)
Galactose oligosaccharide/Cyclomaltodextrin/Maltodextrin is linked to the complex of ugpC + G7Z12_26730 [ganQ] (relation type not given)
L-Valine/L-Leucine/L-Isoleucine is linked to G7Z12_14435 [livK] (relation type not given)
Melibiose/Raffinose/Isomaltotriose is linked to ugpC (relation type not given)
Mannitol/D-Sorbitol is linked to ugpC (relation type not given)
Sucrose/Maltose/alpha,alpha-Trehalose is linked to ugpC (relation type not given)
alpha,alpha-Trehalose/Maltose is linked to the complex of G7Z12_07950 [thuF] + G7Z12_36350 [thuE] (relation type not given)
N-Acetyl-D-glucosamine is linked to ngcE (relation type not given)
Cellobiose is linked to ugpC (relation type not given)
alpha-1,5-L-Arabinobiose/alpha-1,5-L-Arabinotriose/alpha-1,5-L-Arabinotetraose is linked to ugpC (relation type not given)
Chitobiose is linked to ugpC (relation type not given)
Coelichelin/Fe-enterobactin is linked to the complex of G7Z12_32135 [fepD] + G7Z12_28970 [fepC] (relation type not given)
D-Glucose/D-Mannose is linked to ugpC (relation type not given)
AI-2/D-Ribose/D-Xylose is linked to G7Z12_29740 [rbsB]/G7Z12_35095 [rbsB] (relation type not given)
Cobalt ion is linked to cbiQ (relation type not given)
Nickel is linked to cbiQ (relation type not given)

## Genes
G7Z12_14435: ABC transporter substrate-binding protein [K01999]
G7Z12_13930: ABC transporter substrate-binding protein [K02002]
cbiQ (G7Z12_22135): cobalt/nickel transport system permease protein [K02008]
modA (G7Z12_33770): molybdate transport system substrate-binding protein [K02020]
pstC (G7Z12_15445): phosphate transport system permease protein [K02037]
pstA (G7Z12_15450): phosphate transport system permease protein [K02038]
pstS (G7Z12_15440): phosphate transport system substrate-binding protein [K02040]
G7Z12_10075: iron ABC transporter permease [K02063]
ftsE (G7Z12_23225): cell division transport system ATP-binding protein [K09812]
ugpC (G7Z12_15030): multiple sugar transport system ATP-binding protein [K10112; EC 7.5.2.-]
ngcE (G7Z12_08465): N-acetylglucosamine transport system substrate-binding protein [K10200]
G7Z12_36350: ABC transporter substrate-binding protein [K10236]
G7Z12_07950: sugar ABC transporter permease [K10237]
G7Z12_29740: sugar ABC transporter substrate-binding protein [K10439]
G7Z12_35095: substrate-binding domain-containing protein [K10439]
G7Z12_10020: spermidine/putrescine ABC transporter substrate-binding protein [K11069]
G7Z12_26730: carbohydrate ABC transporter permease [K15772]
cydD (G7Z12_17960): ATP-binding cassette, subfamily C, bacterial CydCD [K16014]
G7Z12_26625: ABC transporter permease [K18233]
G7Z12_32135: iron ABC transporter permease [K23186]
G7Z12_28970: ABC transporter ATP-binding protein [K23188; EC 7.2.2.17, 7.2.2.-]

Name of this pathway: ABC transporters - Streptomyces sp. ID38640
KEGG pathway stid02010
Class: Environmental Information Processing > Membrane transport
